Pyrimidine metabolism in Leyella stercorea DSM 18206
Subsystem of 1002367.3 (emmamglass/ProbioticsAndWomensHealth), a genome-scale metabolic model of Leyella stercorea DSM 18206. It holds 61 reactions and 51 genes.
The model file names no subsystems; reactions are grouped by the subsystem or pathway that their identifiers have in BiGG, VMH, KEGG or MetaCyc, so a group may be only a fragment of its pathway.
Gene identifiers with a prefix, such as agl:PYTT_2534, appear to be sequence matches in KEGG and can belong to other species.

1. OPRT (rxn38243_c), EC 2.4.2.10
   PPi + Orotidylic acid + H+ <-> PRPP + Orotate  (cytosol)
   Genes: agl:PYTT_2534 or pfus:ADJ77_07425

2. UMP diphosphorylase (rxn29942_c), EC 2.4.2.9
   Uracil + PRPP -> PPi + H+ + UMP  (cytosol)
   Genes: pmz:HMPREF0659_A6372

3. ITP:uridine 5'-phosphotransferase (rxn00715_c), EC 2.7.1.48
   ITP + Uridine <-> IDP + UMP + H+  (cytosol)
   Genes: pfus:ADJ77_10830 or poc:NCTC13071_00590

4. ITP:cytidine 5'-phosphotransferase (rxn00707_c), EC 2.7.1.48
   ITP + Cytidine <-> CMP + H+ + IDP  (cytosol)
   Genes: pfus:ADJ77_10830 or poc:NCTC13071_00590

5. dUTP:uridine 5'-phosphotransferase (rxn01679_c), EC 2.7.1.48
   dUTP + Uridine <-> dUDP + H+ + UMP  (cytosol)
   Genes: pfus:ADJ77_10830 or poc:NCTC13071_00590

6. dGTP:uridine 5'-phosphotransferase (rxn01370_c), EC 2.7.1.48
   dGTP + Uridine <-> dGDP + H+ + UMP  (cytosol)
   Genes: pfus:ADJ77_10830 or poc:NCTC13071_00590

7. GTP:uridine 5'-phosphotransferase (rxn38833_c), EC 2.7.1.48
   GTP + Uridine <-> GDP + H+ + UMP  (cytosol)
   Genes: pfus:ADJ77_10830 or poc:NCTC13071_00590

8. UTP:uridine 5'-phosphotransferase (rxn00712_c), EC 2.7.1.48
   UTP + Uridine <-> UDP + H+ + UMP  (cytosol)
   Genes: pfus:ADJ77_10830 or poc:NCTC13071_00590

9. dCTP:uridine 5'-phosphotransferase (rxn01674_c), EC 2.7.1.48
   Uridine + dCTP <-> H+ + UMP + dCDP  (cytosol)
   Genes: pfus:ADJ77_10830 or poc:NCTC13071_00590

10. dTTP:uridine 5'-phosphotransferase (rxn01516_c), EC 2.7.1.48
   Uridine + TTP <-> H+ + UMP + dTDP  (cytosol)
   Genes: pfus:ADJ77_10830 or poc:NCTC13071_00590

11. ATP:uridine 5'-phosphotransferase (rxn38831_c), EC 2.7.1.48
   ATP + Uridine <-> ADP + H+ + UMP  (cytosol)
   Genes: pfus:ADJ77_10830 or poc:NCTC13071_00590

12. dATP:uridine 5'-phosphotransferase (rxn01129_c), EC 2.7.1.48
   dATP + Uridine <-> H+ + UMP + dADP  (cytosol)
   Genes: pfus:ADJ77_10830 or poc:NCTC13071_00590

13. Rxnqt-4150 (rxn31059_c), EC 3.1.3.5
   H2O + UMP -> Phosphate + Uridine  (cytosol)
   Genes: dun:FDZ78_08885 or peo:AS203_09005 or mfn:Ga0123462_0850 or peo:AS203_01950 or fpla:A4U99_16375 or muz:H4N58_00310 or cts:Ctha_0342

14. Uridine:Phosphate Alpha-D-Ribosyltransferase (rxn01366_c), EC 2.4.2.2, 2.4.2.3
   Phosphate + Uridine <-> Uracil + Ribose 1-phosphate  (cytosol)
   Genes: bhl:Bache_1651

15. deoxyuridine:orthophosphate 2-deoxy-D-ribosyltransferase (rxn01799_c), EC 2.4.2.1, 2.4.2.23, 2.4.2.3
   Phosphate + Deoxyuridine <-> deoxyribose-1-phosphate + Uracil  (cytosol)
   Genes: bhl:Bache_1651 or peo:AS203_02085

16. Cytidine Deaminase (rxn33463_c), EC 3.5.4.5
   H2O + H+ + Cytidine <-> NH3 + Uridine  (cytosol)
   Genes: dau:Daud_2046 or pdt:Prede_0644

17. Ump Kinase (rxn32095_c), EC 2.7.4.14, 2.7.4.22, 2.7.4.4
   ATP + H+ + UMP <-> ADP + UDP  (cytosol)
   Genes: pje:CRM71_02335 or pfus:ADJ77_07735 or lua:D4A81_05400

18. dATP:cytidine 5'-phosphotransferase (rxn01128_c), EC 2.7.1.48
   dATP + Cytidine <-> dADP + CMP + H+  (cytosol)
   Genes: pfus:ADJ77_10830 or poc:NCTC13071_00590

19. dTTP:cytidine 5'-phosphotransferase (rxn01515_c), EC 2.7.1.48
   TTP + Cytidine <-> dTDP + CMP + H+  (cytosol)
   Genes: pfus:ADJ77_10830 or poc:NCTC13071_00590

20. Dtdp Phosphotransferase (rxn32898_c), EC 2.7.4.6
   ATP + dTDP <-> ADP + TTP  (cytosol)
   Genes: pary:A4V02_10245

21. ATP:dTMP phosphotransferase (rxn01513_c), EC 2.7.4.12, 2.7.4.13, 2.7.4.9
   ATP + H+ + dTMP <-> ADP + dTDP  (cytosol)

22. dCTP:cytidine 5'-phosphotransferase (rxn01705_c), EC 2.7.1.48
   dCTP + Cytidine <-> CMP + dCDP + H+  (cytosol)
   Genes: pfus:ADJ77_10830 or poc:NCTC13071_00590

23. 2'-Deoxycytidine diphosphate:oxidized-thioredoxin 2'-oxidoreductase (rxn30430_c), EC 1.17.4.1
   CDP + trdrd <-> H2O + dCDP + trdox  (cytosol)
   Genes: peo:AS203_06495 or psy:PCNPT3_12360

24. Dcdp Phosphotransferase (rxn32308_c), EC 2.7.4.6
   ATP + dCDP <-> ADP + dCTP  (cytosol)
   Genes: pary:A4V02_10245

25. Cytidylate Kinase (rxn28376_c), EC 2.7.4.14, 2.7.4.25
   ATP + H+ + dCMP <-> ADP + dCDP  (cytosol)
   Genes: pfus:ADJ77_07735 or lua:D4A81_05400

26. 2'-Deoxyuridine 5'-diphosphate:oxidized-thioredoxin (rxn30431_c), EC 1.17.4.1
   trdrd + UDP <-> trdox + H2O + dUDP  (cytosol)
   Genes: peo:AS203_06495 or psy:PCNPT3_12360

27. dUTP:cytidine 5'-phosphotransferase (rxn01706_c), EC 2.7.1.48
   dUTP + Cytidine <-> CMP + H+ + dUDP  (cytosol)
   Genes: pfus:ADJ77_10830 or poc:NCTC13071_00590

28. Dudp Phosphotransferase (rxn33340_c), EC 2.7.4.6
   ATP + dUDP <-> ADP + dUTP  (cytosol)
   Genes: pary:A4V02_10245

29. Dutp Pyrophosphatase (rxn32257_c), EC 3.6.1.19, 3.6.1.23
   H2O + dUTP -> PPi + 2 H+ + dUMP  (cytosol)
   Genes: hhm:BN341_17700 or pru:PRU_2916 or bvu:BVU_2575 or pmz:HMPREF0659_A5030

30. 5'-Nucleotidase (Dump) (rxn29956_c), EC 3.1.3.5
   dUMP + H2O -> Deoxyuridine + Phosphate  (cytosol)
   Genes: dun:FDZ78_08885 or peo:AS203_09005 or mfn:Ga0123462_0850 or peo:AS203_01950 or fpla:A4U99_16375 or muz:H4N58_00310 or cts:Ctha_0342

31. ATP:deoxyuridine 5'-phosphotransferase (rxn01518_c), EC 2.7.1.21
   ATP + Deoxyuridine <-> ADP + H+ + dUMP  (cytosol)
   Genes: pfus:ADJ77_04190

32. 5,10-Methylenetetrahydrofolate:dUMP C-methyltransferase (rxn32556_c), EC 2.1.1.45
   5-10-Methylenetetrahydrofolate + dUMP -> Dihydrofolate + dTMP  (cytosol)
   Genes: pdn:HMPREF9137_1204 or lbj:LBJ_0746

33. 5'-nucleotidase (dTMP) (rxn29955_c), EC 3.1.3.35, 3.1.3.5
   dTMP + H2O -> Thymidine + Phosphate  (cytosol)
   Genes: dun:FDZ78_08885 or peo:AS203_09005 or mfn:Ga0123462_0850 or peo:AS203_01950 or fpla:A4U99_16375 or muz:H4N58_00310 or cts:Ctha_0342

34. ATP:thymidine 5'-phosphotransferase (rxn01143_c), EC 2.7.1.21
   Thymidine + ATP <-> dTMP + ADP + H+  (cytosol)
   Genes: pfus:ADJ77_04190

35. Dcmp Aminohydrolase (rxn31917_c), EC 3.5.4.12
   H2O + H+ + dCMP <-> NH3 + dUMP  (cytosol)
   Genes: peo:AS203_05760

36. Deoxycytidine aminohydrolase (rxn01800_c), EC 3.5.4.14, 3.5.4.5
   H2O + H+ + Deoxycytidine <-> NH3 + Deoxyuridine  (cytosol)
   Genes: dau:Daud_2046 or pdt:Prede_0644

37. Thioredoxin Reductase (Nadph) (rxn32758_c), EC 1.6.4.5, 1.8.1.9
   NADPH + H+ + trdox <-> NADP + trdrd  (cytosol)
   Genes: goc:CXX93_12790 or peo:AS203_04485 or fis:FIS3754_12570 or myv:G155_14230 or mye:AB431_13555

38. dGTP:cytidine 5'-phosphotransferase (rxn01510_c), EC 2.7.1.48
   dGTP + Cytidine <-> CMP + H+ + dGDP  (cytosol)
   Genes: pfus:ADJ77_10830 or poc:NCTC13071_00590

39. (S)-Dihydroorotate:Nad+ Oxidoreductase (rxn01361_c), EC 1.3.1.14, 1.3.3.2
   NAD + S-Dihydroorotate <-> NADH + H+ + Orotate  (cytosol)
   Genes: tsu:Tresu_2513 or peo:AS203_07635

40. Cytidine-5'-Monophosphate Phosphohydrolase (rxn32982_c), EC 3.1.3.5, 3.1.3.91
   H2O + CMP -> Phosphate + Cytidine  (cytosol)
   Genes: dun:FDZ78_08885 or peo:AS203_09005 or mfn:Ga0123462_0850 or peo:AS203_01950 or fpla:A4U99_16375 or muz:H4N58_00310 or cts:Ctha_0342

41. UTP:cytidine 5'-phosphotransferase (rxn00368_c), EC 2.7.1.48
   UTP + Cytidine <-> UDP + CMP + H+  (cytosol)
   Genes: pfus:ADJ77_10830 or poc:NCTC13071_00590

42. ATP:cytidine 5'-phosphotransferase (rxn00365_c), EC 2.7.1.-, 2.7.1.213, 2.7.1.48
   ATP + Cytidine <-> ADP + CMP + H+  (cytosol)
   Genes: pfus:ADJ77_10830 or poc:NCTC13071_00590 or mfc:BRM9_1693

43. GTP:cytidine 5'-phosphotransferase (rxn00369_c), EC 2.7.1.-, 2.7.1.48
   GTP + Cytidine <-> GDP + CMP + H+  (cytosol)
   Genes: pfus:ADJ77_10830 or poc:NCTC13071_00590

44. CARBPSYN-RXN (rxn38060_c), EC 6.3.5.5
   H2CO3 + H2O + 2 ATP + L-Glutamine -> Carbamoylphosphate + 2 ADP + Phosphate + L-Glutamate + 2 H+  (cytosol)
   Genes: poc:NCTC13071_01779 or haxi:HAALTHF_04080n or poc:NCTC13071_01778

45. ASPCARBTRANS-RXN (rxn35448_c), EC 2.1.3.2
   L-Aspartate + Carbamoylphosphate -> N-Carbamoyl-L-aspartate + Phosphate + H+  (cytosol)
   Genes: peo:AS203_06785 or pru:PRU_0637

46. Dihydroorotase (rxn35449_c), EC 3.5.2.3
   H+ + N-Carbamoyl-L-aspartate <-> H2O + S-Dihydroorotate  (cytosol)
   Genes: peo:AS203_06820

47. Dihydroorotate Dehydrogenase (Ambiguous) (rxn38082_c), EC 1.3.3.1, 1.3.98.1
   S-Dihydroorotate + O2 -> H2O2 + Orotate  (cytosol)
   Genes: ldb:Ldb1530

48. ODCase (rxn38244_c), EC 4.1.1.23
   H+ + Orotidylic acid -> CO2 + UMP  (cytosol)
   Genes: pmz:HMPREF0659_A6727

49. ATP:UDP phosphotransferase (rxn33550_c), EC 2.7.4.6
   ATP + UDP <-> ADP + UTP  (cytosol)
   Genes: pary:A4V02_10245

50. CTP synthase (rxn33242_c), EC 6.3.4.2
   L-Glutamine + H2O + ATP + UTP -> CTP + ADP + Phosphate + L-Glutamate + 2 H+  (cytosol)
   Genes: hhm:BN341_18130 or pdt:Prede_0502

51. ATP:CDP phosphotransferase (rxn32981_c), EC 2.7.4.6
   ATP + CDP <-> ADP + CTP  (cytosol)
   Genes: pary:A4V02_10245

52. Utp:Ammonia Ligase (Adp-Forming) (rxn32058_c), EC 6.3.4.2
   ATP + NH3 + UTP -> ADP + Phosphate + CTP + 2 H+  (cytosol)
   Genes: hhm:BN341_18130 or pdt:Prede_0502

53. Atp:2'-Deoxy-5-Hydroxymethylcytidine-5'-Diphosphate Phosphotransferase (rxn00107_c), EC 2.7.4.6
   2'-Deoxy-5-hydroxymethylcytidine-5'-diphosphate + ATP <-> 2'-Deoxy-5-hydroxymethylcytidine-5'-triphosphate + ADP  (cytosol)
   Genes: pary:A4V02_10245

54. 3-Hydroxypropionate:Nadp+ Oxidoreductase (rxn16149_c), EC 1.1.1.-, 1.1.1.298
   Hydracrylic acid + NADP <-> 3-Oxopropanoate + NADPH + H+  (cytosol)
   Genes: pmz:HMPREF0659_A5792

55. Cytidylate Kinase (rxn27766_c), EC 2.7.4.14, 2.7.4.25
   ATP + CMP + H+ <-> ADP + CDP  (cytosol)
   Genes: pfus:ADJ77_07735 or lua:D4A81_05400

56. 2',3'-Cyclic UMP 3'-nucleotidohydrolase (rxn19341_c), EC 3.1.4.16
   2',3'-Cyclic UMP + H2O <-> 3'-UMP + H+  (cytosol)
   Genes: cts:Ctha_0342

57. 3'-nucleotidase (3'-UMP) (rxn17767_c), EC 3.1.3.6
   H2O + 3'-UMP -> Phosphate + Uridine  (cytosol)
   Genes: cts:Ctha_0342

58. 2',3'-Cyclic CMP 3'-nucleotidohydrolase (rxn19340_c), EC 3.1.4.16
   2',3'-Cyclic CMP + H2O <-> 3'-CMP + H+  (cytosol)
   Genes: cts:Ctha_0342

59. 3'-nucleotidase (3'-cMP) (rxn17766_c), EC 3.1.3.6
   H2O + 3'-CMP -> Phosphate + Cytidine  (cytosol)
   Genes: cts:Ctha_0342

60. 5'-Nucleotidase (Dcmp) (rxn29952_c), EC 3.1.3.-, 3.1.3.5
   dCMP + H2O -> Deoxycytidine + Phosphate  (cytosol)
   Genes: dun:FDZ78_08885 or peo:AS203_09005 or mfn:Ga0123462_0850 or peo:AS203_01950 or fpla:A4U99_16375 or muz:H4N58_00310 or cts:Ctha_0342

61. ATP:deoxycitidine 5'-phosphotransferase (rxn01220_c), EC 2.7.1.145, 2.7.1.74
   ATP + Deoxycytidine <-> ADP + H+ + dCMP  (cytosol)
   Genes: pit:PIN17_0289 or poc:NCTC13071_02385

Genes: pfus:ADJ77_10830, poc:NCTC13071_00590, mfc:BRM9_1693, agl:PYTT_2534, pfus:ADJ77_07425, peo:AS203_06495, psy:PCNPT3_12360, hhm:BN341_18130, pdt:Prede_0502, goc:CXX93_12790, peo:AS203_04485, fis:FIS3754_12570, myv:G155_14230, mye:AB431_13555, dun:FDZ78_08885, peo:AS203_09005, mfn:Ga0123462_0850, peo:AS203_01950, fpla:A4U99_16375, muz:H4N58_00310, cts:Ctha_0342, pdn:HMPREF9137_1204, lbj:LBJ_0746, poc:NCTC13071_01779, haxi:HAALTHF_04080n, poc:NCTC13071_01778, pje:CRM71_02335, pfus:ADJ77_07735, lua:D4A81_05400, peo:AS203_06785, pru:PRU_0637, hhm:BN341_17700, pru:PRU_2916, bvu:BVU_2575, pmz:HMPREF0659_A5030, pfus:ADJ77_04190, pmz:HMPREF0659_A6727, pary:A4V02_10245, pmz:HMPREF0659_A6372, pmz:HMPREF0659_A5792, peo:AS203_05760, bhl:Bache_1651, peo:AS203_02085, dau:Daud_2046, pdt:Prede_0644, ldb:Ldb1530, peo:AS203_06820, tsu:Tresu_2513, peo:AS203_07635, pit:PIN17_0289, poc:NCTC13071_02385